One subsystem of 566551.12 (emmamglass/ProbioticsAndWomensHealth), a genome-scale metabolic model of Cedecea davisae DSM 4568: 7 reactions and 14 genes.
The model file names no subsystems; reactions are grouped by the subsystem or pathway that their identifiers have in BiGG, VMH, KEGG or MetaCyc, so a group may be only a fragment of its pathway.
The model names genes by KEGG entries, such as cnt:JT31_06005. These are probably homologs, not this organism's own genes.

1. 6-Carboxyhexanoyl-Coa:L-Alanine C-Carboxyhexanoyltransferase (Decarboxylating), EC 2.3.1.47
   Pimeloyl-CoA + L-Alanine + H+ <=> 8-Amino-7-oxononanoate + CoA + CO2  (cytosol)
   Genes: cnt:JT31_06005

2. 7,8-diaminonanoate transaminase, EC 2.6.1.62
   S-Adenosyl-L-methionine + 8-Amino-7-oxononanoate <=> S-Adenosyl-4-methylthio-2-oxobutanoate + 7-8-Diaminononanoate  (cytosol)
   Genes: cnt:JT31_06015

3. 7,8-Diaminononanoate:carbon-dioxide cyclo-ligase, EC 6.3.3.3
   7-8-Diaminononanoate + ATP + CO2 => Dethiobiotin + ADP + Phosphate + 3 H+  (cytosol)
   Genes: cnt:JT31_05995 or cen:LH86_14880 or sgl:SG1466

4. S-Adenosyl-L-Methionine:Malonyl-Coa O-Methyltransferase, EC 2.1.1.197
   Malonyl-CoA + S-Adenosyl-L-methionine <=> Malonyl-CoA methyl ester + S-Adenosyl-homocysteine  (cytosol)
   Genes: lrz:BJI69_03875 or tho:SP60_05695 or vcz:VAB027_1795 or cem:LH23_11890 or abg:Asbog_00230 or rhd:R2APBS1_0669

5. Pimelyl-[Acyl-Carrier Protein] Methyl Ester Hydrolase, EC 3.1.1.85
   O-[S-(6-methoxycarbonylhexanoyl)pantetheine-4'-phosphoryl]-L-serine(1-) residue + H2O <=> 7-Hydroxy-7-oxoheptanoyl-[acyl-carrier protein] + Methanol  (cytosol)
   Genes: gsu:GSU2628 or cnt:JT31_13845

6. Biotin:CoA ligase (AMP-forming), EC 6.2.1.11, 6.3.4.10, 6.3.4.11
   BIOT + ATP => Biotinyl-5-AMP + PPi  (cytosol)
   Genes: kmi:VW41_18255

7. Biotinyl-5'-AMP:apo-[carboxylase] ligase (AMP-forming), EC 6.3.4.10, 6.3.4.11, 6.3.4.15
   Apo-[carboxylase] + Biotinyl-5-AMP <=> AMP + 2 H+ + Holo-[carboxylase]  (cytosol)
   Genes: kmi:VW41_18255

Genes: cnt:JT31_06005, cnt:JT31_05995, cen:LH86_14880, sgl:SG1466, cnt:JT31_06015, lrz:BJI69_03875, tho:SP60_05695, vcz:VAB027_1795, cem:LH23_11890, abg:Asbog_00230, rhd:R2APBS1_0669, gsu:GSU2628, cnt:JT31_13845, kmi:VW41_18255

Subsystem: Biotin metabolism